KBase model GCF_000328705.1: Pentose and glucuronate interconversions
Organism: Saccharothrix espanaensis DSM 44229
4 reactions and 4 genes.
The model file names no subsystems; reactions are grouped by the subsystem or pathway that their identifiers have in BiGG, VMH, KEGG or MetaCyc, so a group may be only a fragment of its pathway.

1. ATP:D-xylulose 5-phosphotransferase (rxn01199_c0), EC 2.7.1.17
   ATP + D-Lyxulose <-> ADP + H+ + D-Xylulose5-phosphate  (cytosol)
   Genes: BN6_RS12630

2. UTP:alpha-D-glucose-1-phosphate uridylyltransferase (rxn00213_c0), EC 2.7.7.9
   UTP + Glucose-1-phosphate <-> PPi + UDP-glucose  (cytosol)
   Genes: BN6_RS03335

3. UDP-glucose:NAD+ 6-oxidoreductase (rxn00211_c0), EC 1.1.1.22
   H2O + 2 NAD + UDP-glucose <-> 2 NADH + 3 H+ + UDPglucuronate  (cytosol)
   Genes: BN6_RS14395

4. L-Arabitol:NADP+ 1-oxidoreductase (rxn01291_c0), EC 1.1.1.21
   NADP + L-Lyxitol <-> NADPH + H+ + L-Arabinose  (cytosol)
   Genes: BN6_RS12680